Pathway: Nitrogen cycle - Gordonia sp. PS3
KEGG pathway gop01310
Organism: Gordonia sp. PS3 (Prokaryotes > Bacteria > Actinomycetota > Gordonia)
Projected from a reference pathway through KEGG orthologs, so not all of it need apply to this organism.
Only part of this genome's gene assignments is listed here.
Class: Pathway map

[Dissimilatory nitrate reduction, nitrate => ammonia (module M00530, complete in this genome)]
1. Nitrate => Nitrite. Nitrite + Acceptor + H2O <=> Nitrate + Reduced acceptor (R00798, EC 1.7.99.-). Catalysed by nitrate reductase / nitrite oxidoreductase, alpha subunit: ACE11G_03945; nitrate reductase / nitrite oxidoreductase, beta subunit: narH (ACE11G_03940); nitrate reductase gamma subunit: narI (ACE11G_03930). Alternatively: Nitrate + Hydroquinone <=> Nitrite + Quinone + H2O (R09497, EC 1.7.5.1). Catalysed by nitrate reductase / nitrite oxidoreductase, alpha subunit: ACE11G_03945; nitrate reductase / nitrite oxidoreductase, beta subunit: narH; nitrate reductase gamma subunit: narI.
2. Nitrite => Ammonia. Ammonia + 3 NAD+ + 2 H2O <=> Nitrite + 3 NADH + 3 H+ (R00787, EC 1.7.1.15). Catalysed by nitrite reductase (NADH) large subunit: nirB (ACE11G_11050); nitrite reductase (NADH) small subunit: nirD (ACE11G_11055).

[Modules complete in this genome]
  Dissimilatory nitrate reduction, nitrate => ammonia (M00530)
